# De Novo Triacylglycerol Biosynthesis TG(20:3(5Z,8Z,11Z)/22:6(4Z,7Z,10Z,13Z,16Z,19Z)/20:3(8Z,11Z,14Z)) (SMP0034939, PW035841)

Organism: Homo sapiens
Category: Metabolic

## Description
A triglyceride (TG, triacylglycerol, TAG, or triacylglyceride) is an ester derived from glycerol and three fatty acids. Triglycerides are the main constituents of body fat in humans and other animals, as well as vegetable fat. They are also present in the blood to enable the bidirectional transference of adipose fat and blood glucose from the liver, and are a major component of human skin oils. (Wikipedia) De novo biosynthesis of triglycerides is also known as the phosphatidic acid pathway, and it is mainly associated with the liver and adipose tissue. All membrane-localized enzymes are coloured dark green in the image. First, dihydroxyacetone phosphate (or glycerone phosphate) from glycolysis is used by the cytosolic enzyme glycerol-3-phosphate dehydrogenase [NAD(+)] to synthesize sn-glycerol 3-phosphate. Second, the mitochondrial outer membrane enzyme glycerol-3-phosphate acyltransferase esterifies an acyl-group to the sn-1 position of sn-glycerol 3-phosphate to form 1-acyl-sn-glycerol 3-phosphate (lysophosphatidic acid or LPA). The next three steps are localized to the endoplasmic reticulum membrane. The enzyme 1-acyl-sn-glycerol-3-phosphate acyltransferase converts LPA into phosphatidic acid (1,2-diacyl-sn-glycerol 3-phosphate) by esterifying an acyl-group to the sn-2 position of the glycerol backbone. Next, magnesium-dependent phosphatidate phosphatase catalyzes the conversion of phosphatidic acid into diacylglycerol. Last, the enzyme diacylglycerol O-acyltransferase synthesizes triacylglycerol from diacylglycerol and a fatty acyl-CoA.

## Reactions
1. NADH + Dihydroxyacetone phosphate + Hydrogen Ion => NAD + Glycerol 3-phosphate; catalysed by Glycerol-3-phosphate dehydrogenase [NAD(+)], cytoplasmic (GPD1)
2. Meadoyl-CoA + Glycerol 3-phosphate => Coenzyme A + LPA(20:3(5Z,8Z,11Z)/0:0); catalysed by Glycerol-3-phosphate acyltransferase 1, mitochondrial (GPAM)
3. Docosahexaenoyl-CoA + LPA(20:3(5Z,8Z,11Z)/0:0) => Coenzyme A + PA(20:3(5Z,8Z,11Z)/22:6(4Z,7Z,10Z,13Z,16Z,19Z)); catalysed by 1-acyl-sn-glycerol-3-phosphate acyltransferase alpha (AGPAT1)
4. PA(20:3(5Z,8Z,11Z)/22:6(4Z,7Z,10Z,13Z,16Z,19Z)) + Water => DG(20:3(5Z,8Z,11Z)/22:6(4Z,7Z,10Z,13Z,16Z,19Z)/0:0) + Phosphate; catalysed by Phosphatidate phosphatase LPIN1 (LPIN1)
5. DG(20:3(5Z,8Z,11Z)/22:6(4Z,7Z,10Z,13Z,16Z,19Z)/0:0) + Dihomo-gamma-Linolenoyl-CoA => Coenzyme A + TG(20:3(5Z,8Z,11Z)/22:6(4Z,7Z,10Z,13Z,16Z,19Z)/20:3(8Z,11Z,14Z)); catalysed by Diacylglycerol O-acyltransferase 1 (DGAT1)

## Linked pathways
Glycolysis via Dihydroxyacetone phosphate

## Proteins
Glycerol-3-phosphate acyltransferase 1, mitochondrial (GPAM, Q9HCL2); Glycerol-3-phosphate dehydrogenase [NAD(+)], cytoplasmic (GPD1, P21695); 1-acyl-sn-glycerol-3-phosphate acyltransferase alpha (AGPAT1, Q99943); Diacylglycerol O-acyltransferase 1 (DGAT1, O75907); Phosphatidate phosphatase LPIN1 (LPIN1, Q14693)

## Metabolites
Coenzyme A; DG(20:3(5Z,8Z,11Z)/22:6(4Z,7Z,10Z,13Z,16Z,19Z)/0:0); Dihomo-gamma-Linolenoyl-CoA; Dihydroxyacetone phosphate; Docosahexaenoyl-CoA; Glycerol 3-phosphate; Hydrogen Ion; LPA(20:3(5Z,8Z,11Z)/0:0); Meadoyl-CoA; NAD; NADH; PA(20:3(5Z,8Z,11Z)/22:6(4Z,7Z,10Z,13Z,16Z,19Z)); Phosphate; TG(20:3(5Z,8Z,11Z)/22:6(4Z,7Z,10Z,13Z,16Z,19Z)/20:3(8Z,11Z,14Z)); Water

## References
PMID 18238778, PMID 21873652, PMID 16214399, PMID 8944226, PMID 24549054, PMID 7772607, PMID 14702039, PMID 17974005